Pathway: Purine metabolism - Francisella tularensis subsp. holarctica FTT_1
KEGG pathway ftc00230
Organism: Francisella tularensis subsp. holarctica FTT_1 (Prokaryotes > Bacteria > other Gammaproteobacteria > Francisella)
The steps and any description are KEGG's general ones. This genome's genes are matched to them by orthology.
Class: Metabolism > Nucleotide metabolism

De novo purine biosynthesis, PRPP + glutamine => IMP (module M00048, complete in this genome):
Step 1: 5-Phospho-alpha-D-ribose 1-diphosphate + L-Glutamine => 5-Phosphoribosylamine. 5-Phosphoribosylamine + Diphosphate + L-Glutamate <=> L-Glutamine + 5-Phospho-alpha-D-ribose 1-diphosphate + H2O (R01072, EC 2.4.2.14). Catalysed by amidophosphoribosyltransferase: purF (DA46_863).
Step 2: 5-Phosphoribosylamine => 5'-Phosphoribosylglycinamide. ATP + 5-Phosphoribosylamine + Glycine <=> ADP + Orthophosphate + 5'-Phosphoribosylglycinamide (R04144, EC 6.3.4.13). Catalysed by fusion protein PurCD: purD (DA46_310).
Step 3: 5'-Phosphoribosylglycinamide => 5'-Phosphoribosyl-N-formylglycinamide. 10-Formyltetrahydrofolate + 5'-Phosphoribosylglycinamide <=> Tetrahydrofolate + 5'-Phosphoribosyl-N-formylglycinamide (R04325, EC 2.1.2.2). Catalysed by phosphoribosylglycinamide formyltransferase 1: purN (DA46_309). Alternatively: Formate + ATP + 5'-Phosphoribosylglycinamide <=> ADP + Orthophosphate + 5'-Phosphoribosyl-N-formylglycinamide (R06974, EC 6.3.1.21). Catalysed by phosphoribosylglycinamide formyltransferase 2: purT (DA46_644).
Step 4: 5'-Phosphoribosyl-N-formylglycinamide => 2-(Formamido)-N1-(5'-phosphoribosyl)acetamidine. ATP + 5'-Phosphoribosyl-N-formylglycinamide + L-Glutamine + H2O <=> ADP + Orthophosphate + 2-(Formamido)-N1-(5'-phosphoribosyl)acetamidine + L-Glutamate (R04463, EC 6.3.5.3). Catalysed by phosphoribosylformylglycinamidine synthase: purL (DA46_864).
Step 5: 2-(Formamido)-N1-(5'-phosphoribosyl)acetamidine => Aminoimidazole ribotide. ATP + 2-(Formamido)-N1-(5'-phosphoribosyl)acetamidine <=> ADP + Orthophosphate + Aminoimidazole ribotide (R04208, EC 6.3.3.1). Catalysed by phosphoribosylformylglycinamidine cyclo-ligase: purM (DA46_311).
Step 6: Aminoimidazole ribotide => 5-Carboxyamino-1-(5-phospho-D-ribosyl)imidazole. ATP + Aminoimidazole ribotide + HCO3- <=> ADP + Orthophosphate + 5-Carboxyamino-1-(5-phospho-D-ribosyl)imidazole (R07404, EC 6.3.4.18). Catalysed by 5-(carboxyamino)imidazole ribonucleotide synthase: purK (DA46_306).
Step 7: 5-Carboxyamino-1-(5-phospho-D-ribosyl)imidazole <=> 1-(5-Phospho-D-ribosyl)-5-amino-4-imidazolecarboxylate (R07405, EC 5.4.99.18). Catalysed by 5-(carboxyamino)imidazole ribonucleotide mutase: purE (DA46_308).
Step 8: 1-(5-Phospho-D-ribosyl)-5-amino-4-imidazolecarboxylate <=> 1-(5'-Phosphoribosyl)-5-amino-4-(N-succinocarboxamide)-imidazole. ATP + 1-(5-Phospho-D-ribosyl)-5-amino-4-imidazolecarboxylate + L-Aspartate <=> ADP + Orthophosphate + 1-(5'-Phosphoribosyl)-5-amino-4-(N-succinocarboxamide)-imidazole (R04591, EC 6.3.2.6). Catalysed by fusion protein PurCD: purD.
Step 9: 1-(5'-Phosphoribosyl)-5-amino-4-(N-succinocarboxamide)-imidazole <=> 1-(5'-Phosphoribosyl)-5-amino-4-imidazolecarboxamide. 1-(5'-Phosphoribosyl)-5-amino-4-(N-succinocarboxamide)-imidazole <=> Fumarate + 1-(5'-Phosphoribosyl)-5-amino-4-imidazolecarboxamide (R04559, EC 4.3.2.2). Catalysed by adenylosuccinate lyase: purB (DA46_874).
Step 10: 1-(5'-Phosphoribosyl)-5-amino-4-imidazolecarboxamide => 1-(5'-Phosphoribosyl)-5-formamido-4-imidazolecarboxamide. 10-Formyltetrahydrofolate + 1-(5'-Phosphoribosyl)-5-amino-4-imidazolecarboxamide <=> Tetrahydrofolate + 1-(5'-Phosphoribosyl)-5-formamido-4-imidazolecarboxamide (R04560, EC 2.1.2.3). Catalysed by phosphoribosylaminoimidazolecarboxamide formyltransferase / IMP cyclohydrolase: purH (DA46_790).
Step 11: 1-(5'-Phosphoribosyl)-5-formamido-4-imidazolecarboxamide <=> IMP. IMP + H2O <=> 1-(5'-Phosphoribosyl)-5-formamido-4-imidazolecarboxamide (R01127, EC 3.5.4.10). Catalysed by phosphoribosylaminoimidazolecarboxamide formyltransferase / IMP cyclohydrolase: purH.

Guanine ribonucleotide biosynthesis, IMP => GDP,GTP (module M00050, complete in this genome):
Step 1: IMP => Xanthosine 5'-phosphate. IMP + NAD+ + H2O <=> Xanthosine 5'-phosphate + NADH + H+ (R01130, EC 1.1.1.205). Catalysed by IMP dehydrogenase: guaB (DA46_1274).
Step 2: Xanthosine 5'-phosphate => GMP. ATP + Xanthosine 5'-phosphate + Ammonia <=> AMP + Diphosphate + GMP (R01230, EC 6.3.5.2). Catalysed by GMP synthase (glutamine-hydrolysing): guaA (DA46_1727). Alternatively: ATP + Xanthosine 5'-phosphate + L-Glutamine + H2O <=> AMP + Diphosphate + GMP + L-Glutamate (R01231, EC 6.3.5.2). Catalysed by GMP synthase (glutamine-hydrolysing): guaA.
Step 3: GMP <=> GDP. ATP + GMP <=> ADP + GDP (R00332, EC 2.7.4.8). Catalysed by guanylate kinase: gmk (DA46_1367).
Step 4: GDP <=> GTP. ATP + GDP <=> ADP + GTP (R00330, EC 2.7.4.6). Catalysed by nucleoside-diphosphate kinase: ndk (DA46_1460).

Adenine ribonucleotide biosynthesis, IMP => ADP,ATP (module M00049, complete in this genome):
Step 1: IMP => N6-(1,2-Dicarboxyethyl)-AMP. GTP + IMP + L-Aspartate <=> GDP + Orthophosphate + N6-(1,2-Dicarboxyethyl)-AMP (R01135, EC 6.3.4.4). Catalysed by adenylosuccinate synthase: purA (DA46_789).
Step 2: N6-(1,2-Dicarboxyethyl)-AMP => AMP. N6-(1,2-Dicarboxyethyl)-AMP <=> Fumarate + AMP (R01083, EC 4.3.2.2). Catalysed by adenylosuccinate lyase: purB.
Step 3: AMP <=> ADP. ATP + AMP <=> 2 ADP (R00127, EC 2.7.4.3). Catalysed by adenylate kinase: DA46_2017.
Step 4: ADP <=> ATP. ATP + NDP <=> ADP + Nucleoside triphosphate (R00331, EC 2.7.4.6). Catalysed by nucleoside-diphosphate kinase: ndk.

Deoxyribonucleotide biosynthesis, ADP/GDP/CDP/UDP => dATP/dGTP/dCTP/dUTP (module M00053, complete in this genome):
Step 1: ADP => dADP. dADP + Thioredoxin disulfide + H2O <=> Thioredoxin + ADP (R02017, EC 1.17.4.1). Catalysed by ribonucleoside-diphosphate reductase alpha chain: DA46_1817; ribonucleoside-diphosphate reductase beta chain: DA46_1820.
Step 2: dADP <=> dATP. ATP + dADP <=> ADP + dATP (R01137, EC 2.7.4.6). Catalysed by nucleoside-diphosphate kinase: ndk.
Step 3: New starting compound: GDP => dGDP. dGDP + Thioredoxin disulfide + H2O <=> GDP + Thioredoxin (R02019, EC 1.17.4.1). Catalysed by ribonucleoside-diphosphate reductase alpha chain: DA46_1817; ribonucleoside-diphosphate reductase beta chain: DA46_1820.
Step 4: dGDP <=> dGTP. ATP + dGDP <=> ADP + dGTP (R01857, EC 2.7.4.6). Catalysed by nucleoside-diphosphate kinase: ndk.
Step 5: New starting compound: CDP => dCDP. dCDP + Thioredoxin disulfide + H2O <=> Thioredoxin + CDP (R02024, EC 1.17.4.1). Catalysed by ribonucleoside-diphosphate reductase alpha chain: DA46_1817; ribonucleoside-diphosphate reductase beta chain: DA46_1820.
Step 6: dCDP => dCTP. ATP + dCDP <=> ADP + dCTP (R02326, EC 2.7.4.6). Catalysed by nucleoside-diphosphate kinase: ndk.
Step 7: New starting compound: UDP => dUDP. dUDP + Thioredoxin disulfide + H2O <=> Thioredoxin + UDP (R02018, EC 1.17.4.1). Catalysed by ribonucleoside-diphosphate reductase alpha chain: DA46_1817; ribonucleoside-diphosphate reductase beta chain: DA46_1820.
Step 8: dUDP => dUTP. ATP + dUDP <=> ADP + dUTP (R02331, EC 2.7.4.6). Catalysed by nucleoside-diphosphate kinase: ndk.

Further reactions:
Adenosine => Inosine. Adenosine + H2O <=> Inosine + Ammonia (R01560, EC 3.5.4.4). Catalysed by adenosine deaminase: DA46_1372; purine-nucleoside/S-methyl-5'-thioadenosine phosphorylase / adenosine deaminase: DA46_1931.
Inosine <=> Hypoxanthine. Inosine + Orthophosphate <=> Hypoxanthine + alpha-D-Ribose 1-phosphate (R01863, EC 2.4.2.1). Catalysed by purine-nucleoside phosphorylase: deoD (DA46_1289); purine-nucleoside/S-methyl-5'-thioadenosine phosphorylase / adenosine deaminase: DA46_1931.
Guanosine <=> Guanine. Guanosine + Orthophosphate <=> Guanine + alpha-D-Ribose 1-phosphate (R02147, EC 2.4.2.1). Catalysed by purine-nucleoside phosphorylase: deoD; purine-nucleoside/S-methyl-5'-thioadenosine phosphorylase / adenosine deaminase: DA46_1931.
D-Ribose 5-phosphate => 5-Phospho-alpha-D-ribose 1-diphosphate. ATP + D-Ribose 5-phosphate <=> AMP + 5-Phospho-alpha-D-ribose 1-diphosphate (R01049, EC 2.7.6.1). Catalysed by ribose-phosphate pyrophosphokinase: prs (DA46_1857).
1-(5'-Phosphoribosyl)-5-amino-4-imidazolecarboxamide <=> 5-Amino-4-imidazolecarboxyamide. 1-(5'-Phosphoribosyl)-5-amino-4-imidazolecarboxamide + Diphosphate <=> 5-Amino-4-imidazolecarboxyamide + 5-Phospho-alpha-D-ribose 1-diphosphate (R04378, EC 2.4.2.7). Catalysed by adenine phosphoribosyltransferase: apt (DA46_943).
Adenine => Hypoxanthine. Adenine + H2O <=> Hypoxanthine + Ammonia (R01244, EC 3.5.4.2). Catalysed by adenine deaminase: add (DA46_1503).
Hypoxanthine => IMP. IMP + Diphosphate <=> Hypoxanthine + 5-Phospho-alpha-D-ribose 1-diphosphate (R01132, EC 2.4.2.8). Catalysed by hypoxanthine phosphoribosyltransferase: hpt (DA46_788).
Adenine <=> Deoxyadenosine. Deoxyadenosine + Orthophosphate <=> Adenine + 2-Deoxy-D-ribose 1-phosphate (R02557, EC 2.4.2.1). Catalysed by purine-nucleoside phosphorylase: deoD.
dAMP <=> dADP. ATP + dAMP <=> ADP + dADP (R01547, EC 2.7.4.3). Catalysed by adenylate kinase: DA46_2017.
Deoxyadenosine => Deoxyinosine. Deoxyadenosine + H2O <=> Deoxyinosine + Ammonia (R02556, EC 3.5.4.4). Catalysed by adenosine deaminase: DA46_1372.
Deoxyinosine <=> Hypoxanthine. Deoxyinosine + Orthophosphate <=> Hypoxanthine + 2-Deoxy-D-ribose 1-phosphate (R02748, EC 2.4.2.1). Catalysed by purine-nucleoside phosphorylase: deoD.
AMP <=> Adenine. AMP + Diphosphate <=> Adenine + 5-Phospho-alpha-D-ribose 1-diphosphate (R00190, EC 2.4.2.7). Catalysed by adenine phosphoribosyltransferase: apt.
Adenosine <=> Adenine. Adenosine + Orthophosphate <=> Adenine + alpha-D-Ribose 1-phosphate (R01561, EC 2.4.2.1). Catalysed by purine-nucleoside phosphorylase: deoD; purine-nucleoside/S-methyl-5'-thioadenosine phosphorylase / adenosine deaminase: DA46_1931.
Xanthine => Xanthosine 5'-phosphate. Xanthosine 5'-phosphate + Diphosphate <=> Xanthine + 5-Phospho-alpha-D-ribose 1-diphosphate (R02142, EC 2.4.2.8). Catalysed by hypoxanthine phosphoribosyltransferase: hpt.
Xanthosine <=> Xanthine. Xanthosine + Orthophosphate <=> Xanthine + alpha-D-Ribose 1-phosphate (R02297, EC 2.4.2.1). Catalysed by purine-nucleoside phosphorylase: deoD.
P1,P4-Bis(5'-adenosyl)tetraphosphate => ADP. P1,P4-Bis(5'-adenosyl)tetraphosphate + H2O <=> 2 ADP (R00125, EC 3.6.1.41). Catalysed by bis(5'-nucleosyl)-tetraphosphatase (symmetrical): apaH (DA46_1153).
Guanine => GMP. GMP + Diphosphate <=> Guanine + 5-Phospho-alpha-D-ribose 1-diphosphate (R01229, EC 2.4.2.8). Catalysed by hypoxanthine phosphoribosyltransferase: hpt.
dGTP => dGMP. dGTP + H2O <=> dGMP + Diphosphate (R01855, EC 3.6.1.-). Catalysed by XTP/dITP diphosphohydrolase: rdgB (DA46_137).
dGMP <=> dGDP. ATP + dGMP <=> ADP + dGDP (R02090, EC 2.7.4.8). Catalysed by guanylate kinase: gmk.
N6-Succino-2-amino-2'-deoxyadenylate => dZMP. N6-Succino-2-amino-2'-deoxyadenylate <=> dZMP + Fumarate (R12851, EC 4.3.2.2). Catalysed by adenylosuccinate lyase: purB.
dZMP => dZDP. dZMP + ATP <=> dZDP + ADP (R12852, EC 2.7.4.8). Catalysed by guanylate kinase: gmk.
dZDP => dZTP. dZDP + ATP <=> dZTP + ADP (R12853, EC 2.7.4.6). Catalysed by nucleoside-diphosphate kinase: ndk.
Deoxyguanosine <=> Guanine. Deoxyguanosine + Orthophosphate <=> Guanine + 2-Deoxy-D-ribose 1-phosphate (R01969, EC 2.4.2.1). Catalysed by purine-nucleoside phosphorylase: deoD.
dGTP => Deoxyguanosine. dGTP + H2O <=> Deoxyguanosine + Triphosphate (R01856, EC 3.1.5.1). Catalysed by dGTPase: dgt (DA46_1249).
GTP => Guanosine 3'-diphosphate 5'-triphosphate. ATP + GTP <=> AMP + Guanosine 3'-diphosphate 5'-triphosphate (R00429, EC 2.7.6.5). Catalysed by GTP pyrophosphokinase: DA46_426; GTP diphosphokinase / guanosine-3',5'-bis(diphosphate) 3'-diphosphatase: DA46_1342.
Guanosine 3'-diphosphate 5'-triphosphate <=> Guanosine 3',5'-bis(diphosphate). Guanosine 3'-diphosphate 5'-triphosphate + H2O <=> Guanosine 3',5'-bis(diphosphate) + Orthophosphate (R03409, EC 3.6.1.11, 3.6.1.40). Catalysed by exopolyphosphatase / guanosine-5'-triphosphate,3'-diphosphate pyrophosphatase: DA46_69.
Guanosine 3',5'-bis(diphosphate) <=> GDP. Guanosine 3',5'-bis(diphosphate) + H2O <=> GDP + Diphosphate (R00336, EC 3.1.7.2). Catalysed by GTP diphosphokinase / guanosine-3',5'-bis(diphosphate) 3'-diphosphatase: DA46_1342.
IDP <=> ITP. ATP + IDP <=> ADP + ITP (R00722, EC 2.7.4.6). Catalysed by nucleoside-diphosphate kinase: ndk.
ITP => IMP. ITP + H2O <=> IMP + Diphosphate (R00720, EC 3.6.1.66). Catalysed by XTP/dITP diphosphohydrolase: rdgB.
alpha-D-Ribose 1-phosphate <=> D-Ribose 5-phosphate (R01057, EC 5.4.2.2, 5.4.2.7). Catalysed by phosphoglucomutase: DA46_211; phosphopentomutase: deoB (DA46_1078).
XTP => Xanthosine 5'-phosphate. XTP + H2O <=> Xanthosine 5'-phosphate + Diphosphate (R02720, EC 3.6.1.66). Catalysed by XTP/dITP diphosphohydrolase: rdgB.
dIDP <=> dITP. ATP + dIDP <=> ADP + dITP (R03530, EC 2.7.4.6). Catalysed by nucleoside-diphosphate kinase: ndk.
dITP => 2'-Deoxyinosine 5'-phosphate. dITP + H2O <=> 2'-Deoxyinosine 5'-phosphate + Diphosphate (R03531, EC 3.6.1.66). Catalysed by XTP/dITP diphosphohydrolase: rdgB.
Sulfate => Adenylyl sulfate. ATP + Sulfate <=> Diphosphate + Adenylyl sulfate (R00529, EC 2.7.7.4). Catalysed by sulfate adenylyltransferase subunit 1: cysN (DA46_1763).
Adenylyl sulfate => 3'-Phosphoadenylyl sulfate. ATP + Adenylyl sulfate <=> ADP + 3'-Phosphoadenylyl sulfate (R00509, EC 2.7.1.25). Catalysed by adenylylsulfate kinase: cysC (DA46_1761).

Compounds on the reference map, across all species:
ATP; ADP; CO2; Ammonia; AMP; GDP; Glycine; DNA; GTP; RNA; Glyoxylate; 3'-Phosphoadenylyl sulfate; Adenosine 3',5'-bisphosphate; Sulfate; L-Glutamine; ITP; Urea; IDP; D-Ribose 5-phosphate; 5-Phospho-alpha-D-ribose 1-diphosphate; IMP; dATP; GMP; Adenine; Carbamoyl phosphate; dADP; Oxalate; Adenosine; Adenylyl sulfate; Guanine; Hypoxanthine; dGTP; HCO3-; Inosine; ADP-ribose; Deoxyguanosine; dAMP; dGDP; dGMP; Urate; Xanthine; Guanosine; Allantoate; Deoxyadenosine; 3',5'-Cyclic AMP; (S)-Ureidoglycolate; alpha-D-Ribose 1-phosphate; Xanthosine 5'-phosphate; XTP; Oxalureate; 3',5'-Cyclic GMP; Guanosine 3',5'-bis(diphosphate); P1,P4-Bis(5'-adenosyl)tetraphosphate; P1,P4-Bis(5'-guanosyl) tetraphosphate; dIDP; dITP; 3'-AMP; Oxamate; Xanthosine; (S)-Ureidoglycine; (R)(-)-Allantoin; (S)-Allantoin; 2',3'-Cyclic AMP; N-Formiminoglycine; 5-Phosphoribosylamine; Aminoimidazole ribotide; Adenosine tetraphosphate; Inosine 5'-tetraphosphate; N6-(1,2-Dicarboxyethyl)-AMP; 5'-Phosphoribosylglycinamide; 5-Amino-4-imidazolecarboxyamide; 5'-Phosphoribosyl-N-formylglycinamide; P1,P4-Bis(5'-xanthosyl) tetraphosphate; Guanosine 3'-diphosphate 5'-triphosphate; 2-(Formamido)-N1-(5'-phosphoribosyl)acetamidine; 1-(5'-Phosphoribosyl)-5-amino-4-imidazolecarboxamide; 1-(5'-Phosphoribosyl)-5-formamido-4-imidazolecarboxamide; 1-(5-Phospho-D-ribosyl)-5-amino-4-imidazolecarboxylate; 1-(5'-Phosphoribosyl)-5-amino-4-(N-succinocarboxamide)-imidazole; 5-Aminoimidazole; Deoxyinosine; Urate-3-ribonucleoside; 5-Ureido-4-imidazole carboxylate; 5-Amino-4-imidazole carboxylate; Acetyl adenylate; Guanosine 3'-phosphate; 2',3'-Cyclic GMP; Imidazolone; 2'-Deoxyinosine 5'-phosphate; P1,P3-Bis(5'-adenosyl) triphosphate; 5'-Benzoylphosphoadenosine; 5'-Butyrylphosphoinosine; 5-Hydroxyisourate; 5-Hydroxy-2-oxo-4-ureido-2,5-dihydro-1H-imidazole-5-carboxylate; 5-Carboxyamino-1-(5-phospho-D-ribosyl)imidazole; N6-Succino-2-amino-2'-deoxyadenylate; dZMP; dZDP; dZTP; 8-Hydroxyadenine; 2,8-Dihydroxyadenine

Modules complete in this genome:
De novo purine biosynthesis, PRPP + glutamine => IMP (M00048)
Adenine ribonucleotide biosynthesis, IMP => ADP,ATP (M00049)
Guanine ribonucleotide biosynthesis, IMP => GDP,GTP (M00050)
Deoxyribonucleotide biosynthesis, ADP/GDP/CDP/UDP => dATP/dGTP/dCTP/dUTP (M00053)
PRPP biosynthesis, ribose-5P => PRPP (M00005)

Related pathways:
Pentose phosphate pathway; Arginine biosynthesis; Alanine, aspartate and glutamate metabolism; Glycine, serine and threonine metabolism; Glyoxylate and dicarboxylate metabolism; Thiamine metabolism; Riboflavin metabolism; Folate biosynthesis
